A KEGG organism pathway
Organism: Bacillus sp. V3 (Prokaryotes > Bacteria > Bacilli > Bacillus)
Genes are placed on KEGG's reference pathway by orthology. The organism may not use every step.
Only part of this genome's gene assignments is listed here.

Genes
* rpoB (I7V34_17315): DNA-directed RNA polymerase subunit beta [K03043; EC 2.7.7.6]
* rpoC (I7V34_17320): DNA-directed RNA polymerase subunit beta' [K03046; EC 2.7.7.6]
* rpoE (I7V34_15535): DNA-directed RNA polymerase subunit delta [K03048]

Name of this pathway: RNA polymerase - Bacillus sp. V3
KEGG pathway bacv03020
Class: Genetic Information Processing > Transcription
